One subsystem of modelKMX_SOD (edkerk/pcSecYeastSpecies), a genome-scale metabolic model of an organism or community that the file does not name: 21468 reactions and 269 genes (part 67 of 97).
The model file names no subsystems; reactions are grouped by the subsystem or pathway that their identifiers have in BiGG, VMH, KEGG or MetaCyc, so a group may be only a fragment of its pathway.

13889. KLMA 80229 M8 GNG G4 mature GLER COPI uncoating and fission Rer1p Ret2p Cop1p Sec27p Sec21p Bet1p
   KLMA 80229 M8 GNG G4 mature COPI G1 [cytoplasm] => KLMA_80229_mature [endoplasmic reticulum]

13890. KLMA_80229_M8_GNG_G4_mature_GLER3_final demand
   KLMA_80229_mature [endoplasmic reticulum] => KLMA_80229_folding [endoplasmic reticulum membrane]

13891. r_1173_3_fwd_complex_formation
   KLMA_80229_folding [endoplasmic reticulum membrane] => r 1173 3 fwd complex [cytoplasm]

13892. r_1173_3_rvs_complex_formation
   KLMA_80229_folding [endoplasmic reticulum membrane] => r 1173 3 rvs complex [cytoplasm]

13893. Importing KLMA_80233 into vm
   KLMA 80233 peptide [cytoplasm] => KLMA_80233_peptide [vacuolar membrane]

13894. export KLMA_80233 subunit from vm
   KLMA_80233_subunit [vacuolar membrane] => KLMA 80233 subunit [cytoplasm]

13895. KLMA_80235_Post_translation_PSTB_sec_Get1_Get2_complex
   KLMA 80235 translocate 2 [cytoplasm] => KLMA_80235 [endoplasmic reticulum]

13896. KLMA_80235_GPI_G6_Survaliancecplx formation of misfoled protein_Yos9p_Hrd1p_Hrd3p
   8 Ubiquitin for Transfer [cytoplasm] + KLMA_80235_GPI_G6_misf_G5 [endoplasmic reticulum] => 8 Ubiquitin [cytoplasm] + KLMA 80235 GPI G6 misf G6 [cytoplasm]

13897. KLMA 80235 GPI G6 mature LDSV Arf1p Sec3p Sec5p Sec6p Sec8p Sec10p Sec15p Exo70p Exo84p Sec4p Chc1p Clc1p
   H2O [cytoplasm] + GTP [cytoplasm] + KLMA 80235 GPI G6 mature[Golgi] [Golgi] => H+ [cytoplasm] + phosphate [cytoplasm] + GDP [cytoplasm] + KLMA_80235_folding [cell envelope]

13898. r_1567_6_complex_formation
   KLMA_80235_folding [cell envelope] => r 1567 6 complex [cytoplasm]

13899. r_1627_6_complex_formation
   KLMA_80235_folding [cell envelope] => r 1627 6 complex [cytoplasm]

13900. r_1645_6_complex_formation
   KLMA_80235_folding [cell envelope] => r 1645 6 complex [cytoplasm]

13901. r_1652_6_complex_formation
   KLMA_80235_folding [cell envelope] => r 1652 6 complex [cytoplasm]

13902. r_1656_6_complex_formation
   KLMA_80235_folding [cell envelope] => r 1656 6 complex [cytoplasm]

13903. r_1680_6_complex_formation
   KLMA_80235_folding [cell envelope] => r 1680 6 complex [cytoplasm]

13904. sec_Vps4p_Vps27p_Apl6p_Aps3p_Apm3p_Apl5p_Vam3p_complex_formation
   KLMA_80235_folding [cell envelope] + KLMA 10480 folding [cytoplasm] + KLMA 30206 folding [cytoplasm] + KLMA 60342 folding [cytoplasm] + KLMA 60372 folding[Golgi] [Golgi] + KLMA 60344 folding [cytoplasm] + KLMA_20419_folding [lipid particle] => sec Vps4p Vps27p Apl6p Aps3p Apm3p Apl5p Vam3p complex [cytoplasm]

13905. KLMA_80238_Post_translation_PSTA_sec_BIP_NEFS_complex
   7 ATP [cytoplasm] + 7 H2O [cytoplasm] + KLMA 80238 translocate 3 [cytoplasm] => 7 H+ [cytoplasm] + 7 ADP [cytoplasm] + 7 phosphate [cytoplasm] + KLMA_80238 [endoplasmic reticulum]

13906. KLMA_80238_Survaliancecplx formation of misfoled protein_Yos9p_Hrd1p_Hrd3p
   8 Ubiquitin for Transfer [cytoplasm] + KLMA_80238_misf_G5 [endoplasmic reticulum] => 8 Ubiquitin [cytoplasm] + KLMA 80238 misf G6 [cytoplasm]

13907. KLMA 80238 mature LDSV Arf1p Sec3p Sec5p Sec6p Sec8p Sec10p Sec15p Exo70p Exo84p Sec4p Chc1p Clc1p
   H2O [cytoplasm] + GTP [cytoplasm] + KLMA 80238 mature[Golgi] [Golgi] => H+ [cytoplasm] + phosphate [cytoplasm] + GDP [cytoplasm] + KLMA_80238_folding [cell envelope]

13908. r_1023_complex_formation
   KLMA_80238_folding [cell envelope] => r 1023 complex [cytoplasm]

13909. r_1024_1_complex_formation
   KLMA_80238_folding [cell envelope] => r 1024 1 complex [cytoplasm]

13910. KLMA_80273_Post_translation_PSTA_sec_BIP_NEFS_complex
   14 ATP [cytoplasm] + 14 H2O [cytoplasm] + KLMA 80273 translocate 3 [cytoplasm] => 14 H+ [cytoplasm] + 14 ADP [cytoplasm] + 14 phosphate [cytoplasm] + KLMA_80273 [endoplasmic reticulum]

13911. KLMA_80273_Survaliancecplx formation of misfoled protein_Yos9p_Hrd1p_Hrd3p
   8 Ubiquitin for Transfer [cytoplasm] + KLMA_80273_misf_G5 [endoplasmic reticulum] => 8 Ubiquitin [cytoplasm] + KLMA 80273 misf G6 [cytoplasm]

13912. KLMA 80273 mature LDSV Arf1p Sec3p Sec5p Sec6p Sec8p Sec10p Sec15p Exo70p Exo84p Sec4p Chc1p Clc1p
   H2O [cytoplasm] + GTP [cytoplasm] + KLMA 80273 mature[Golgi] [Golgi] => H+ [cytoplasm] + phosphate [cytoplasm] + GDP [cytoplasm] + KLMA_80273_folding [cell envelope]

13913. r_1321_7_fwd_complex_formation
   KLMA_80273_folding [cell envelope] => r 1321 7 fwd complex [cytoplasm]

13914. r_1321_7_rvs_complex_formation
   KLMA_80273_folding [cell envelope] => r 1321 7 rvs complex [cytoplasm]

13915. r_1323_7_fwd_complex_formation
   KLMA_80273_folding [cell envelope] => r 1323 7 fwd complex [cytoplasm]

13916. r_1323_7_rvs_complex_formation
   KLMA_80273_folding [cell envelope] => r 1323 7 rvs complex [cytoplasm]

13917. r_1324_7_fwd_complex_formation
   KLMA_80273_folding [cell envelope] => r 1324 7 fwd complex [cytoplasm]

13918. r_1324_7_rvs_complex_formation
   KLMA_80273_folding [cell envelope] => r 1324 7 rvs complex [cytoplasm]

13919. r_1331_7_fwd_complex_formation
   KLMA_80273_folding [cell envelope] => r 1331 7 fwd complex [cytoplasm]

13920. r_1331_7_rvs_complex_formation
   KLMA_80273_folding [cell envelope] => r 1331 7 rvs complex [cytoplasm]

13921. r_1334_7_fwd_complex_formation
   KLMA_80273_folding [cell envelope] => r 1334 7 fwd complex [cytoplasm]

13922. r_1334_7_rvs_complex_formation
   KLMA_80273_folding [cell envelope] => r 1334 7 rvs complex [cytoplasm]

13923. r_1335_7_fwd_complex_formation
   KLMA_80273_folding [cell envelope] => r 1335 7 fwd complex [cytoplasm]

13924. r_1335_7_rvs_complex_formation
   KLMA_80273_folding [cell envelope] => r 1335 7 rvs complex [cytoplasm]

13925. r_1336_7_fwd_complex_formation
   KLMA_80273_folding [cell envelope] => r 1336 7 fwd complex [cytoplasm]

13926. r_1336_7_rvs_complex_formation
   KLMA_80273_folding [cell envelope] => r 1336 7 rvs complex [cytoplasm]

13927. r_1337_7_fwd_complex_formation
   KLMA_80273_folding [cell envelope] => r 1337 7 fwd complex [cytoplasm]

13928. r_1337_7_rvs_complex_formation
   KLMA_80273_folding [cell envelope] => r 1337 7 rvs complex [cytoplasm]

13929. r_1338_7_fwd_complex_formation
   KLMA_80273_folding [cell envelope] => r 1338 7 fwd complex [cytoplasm]

13930. r_1338_7_rvs_complex_formation
   KLMA_80273_folding [cell envelope] => r 1338 7 rvs complex [cytoplasm]

13931. r_1339_7_fwd_complex_formation
   KLMA_80273_folding [cell envelope] => r 1339 7 fwd complex [cytoplasm]

13932. r_1339_7_rvs_complex_formation
   KLMA_80273_folding [cell envelope] => r 1339 7 rvs complex [cytoplasm]

13933. r_1343_7_fwd_complex_formation
   KLMA_80273_folding [cell envelope] => r 1343 7 fwd complex [cytoplasm]

13934. r_1343_7_rvs_complex_formation
   KLMA_80273_folding [cell envelope] => r 1343 7 rvs complex [cytoplasm]

13935. r_1344_7_fwd_complex_formation
   KLMA_80273_folding [cell envelope] => r 1344 7 fwd complex [cytoplasm]

13936. r_1344_7_rvs_complex_formation
   KLMA_80273_folding [cell envelope] => r 1344 7 rvs complex [cytoplasm]

13937. r_1350_7_fwd_complex_formation
   KLMA_80273_folding [cell envelope] => r 1350 7 fwd complex [cytoplasm]

13938. r_1350_7_rvs_complex_formation
   KLMA_80273_folding [cell envelope] => r 1350 7 rvs complex [cytoplasm]

13939. r_1355_7_fwd_complex_formation
   KLMA_80273_folding [cell envelope] => r 1355 7 fwd complex [cytoplasm]

13940. r_1355_7_rvs_complex_formation
   KLMA_80273_folding [cell envelope] => r 1355 7 rvs complex [cytoplasm]

13941. r_1380_7_fwd_complex_formation
   KLMA_80273_folding [cell envelope] => r 1380 7 fwd complex [cytoplasm]

13942. r_1380_7_rvs_complex_formation
   KLMA_80273_folding [cell envelope] => r 1380 7 rvs complex [cytoplasm]

13943. r_1381_7_fwd_complex_formation
   KLMA_80273_folding [cell envelope] => r 1381 7 fwd complex [cytoplasm]

13944. r_1381_7_rvs_complex_formation
   KLMA_80273_folding [cell envelope] => r 1381 7 rvs complex [cytoplasm]

13945. r_1382_8_fwd_complex_formation
   KLMA_80273_folding [cell envelope] => r 1382 8 fwd complex [cytoplasm]

13946. r_1382_8_rvs_complex_formation
   KLMA_80273_folding [cell envelope] => r 1382 8 rvs complex [cytoplasm]

13947. r_1383_2_fwd_complex_formation
   KLMA_80273_folding [cell envelope] => r 1383 2 fwd complex [cytoplasm]

13948. r_1383_2_rvs_complex_formation
   KLMA_80273_folding [cell envelope] => r 1383 2 rvs complex [cytoplasm]

13949. r_1390_7_fwd_complex_formation
   KLMA_80273_folding [cell envelope] => r 1390 7 fwd complex [cytoplasm]

13950. r_1390_7_rvs_complex_formation
   KLMA_80273_folding [cell envelope] => r 1390 7 rvs complex [cytoplasm]

13951. r_1392_7_fwd_complex_formation
   KLMA_80273_folding [cell envelope] => r 1392 7 fwd complex [cytoplasm]

13952. r_1392_7_rvs_complex_formation
   KLMA_80273_folding [cell envelope] => r 1392 7 rvs complex [cytoplasm]

13953. r_1398_7_fwd_complex_formation
   KLMA_80273_folding [cell envelope] => r 1398 7 fwd complex [cytoplasm]

13954. r_1398_7_rvs_complex_formation
   KLMA_80273_folding [cell envelope] => r 1398 7 rvs complex [cytoplasm]

13955. r_1426_6_fwd_complex_formation
   KLMA_80273_folding [cell envelope] => r 1426 6 fwd complex [cytoplasm]

13956. r_1426_6_rvs_complex_formation
   KLMA_80273_folding [cell envelope] => r 1426 6 rvs complex [cytoplasm]

13957. r_1434_6_fwd_complex_formation
   KLMA_80273_folding [cell envelope] => r 1434 6 fwd complex [cytoplasm]

13958. r_1434_6_rvs_complex_formation
   KLMA_80273_folding [cell envelope] => r 1434 6 rvs complex [cytoplasm]

13959. r_1562_7_fwd_complex_formation
   KLMA_80273_folding [cell envelope] => r 1562 7 fwd complex [cytoplasm]

13960. r_1562_7_rvs_complex_formation
   KLMA_80273_folding [cell envelope] => r 1562 7 rvs complex [cytoplasm]

13961. r_1568_7_fwd_complex_formation
   KLMA_80273_folding [cell envelope] => r 1568 7 fwd complex [cytoplasm]

13962. r_1568_7_rvs_complex_formation
   KLMA_80273_folding [cell envelope] => r 1568 7 rvs complex [cytoplasm]

13963. KLMA_80276 Signal peptidase
   H2O [cytoplasm] + KLMA 80276 translocate 3 [cytoplasm] => KLMA_80276 [endoplasmic reticulum] + KLMA_80276_sp [endoplasmic reticulum]

13964. KLMA_80276_ERNG_NG_OSTC_complex ER N-glycosylation
   3 Glucose(3)Mannose(9)GlucoseNAc(2)-PP-dolichol [endoplasmic reticulum] + KLMA_80276 [endoplasmic reticulum] => 3 dolichyl phosphate[endoplasmic reticulum] + KLMA_80276_G3M9 [endoplasmic reticulum]

13965. KLMA_80276_export sp to cytosol
   KLMA_80276_sp [endoplasmic reticulum] => KLMA 80276 sp [cytoplasm]

13966. KLMA_80276_M9_Survaliancecplx formation of misfoled protein_Yos9p_Hrd1p_Hrd3p
   8 Ubiquitin for Transfer [cytoplasm] + KLMA_80276_M9_misf_G5 [endoplasmic reticulum] => 8 Ubiquitin [cytoplasm] + KLMA 80276 M9 misf G6 [cytoplasm]

13967. KLMA 80276 M9 ERAD sec Dsk2p Rad23p Png1p Uba1p complex
   KLMA 80276 M9 misf G6 [cytoplasm] => 6 N-acetyl-alpha-D-glucosamine 1-phosphate [cytoplasm] + 21 D-mannose [endoplasmic reticulum] + KLMA 80276 misfolding [cytoplasm]

13968. KLMA 80276 M8 GNG G4 mature LDSV Arf1p Sec3p Sec5p Sec6p Sec8p Sec10p Sec15p Exo70p Exo84p Sec4p Chc1p Clc1p
   H2O [cytoplasm] + GTP [cytoplasm] + KLMA 80276 M8 GNG G4 mature[Golgi] [Golgi] => H+ [cytoplasm] + phosphate [cytoplasm] + GDP [cytoplasm] + KLMA_80276_folding [cell envelope]

13969. r_0319_complex_formation
   KLMA_80276_folding [cell envelope] => r 0319 complex [cytoplasm]

13970. KLMA_80292 Signal peptidase
   H2O [cytoplasm] + KLMA 80292 translocate 3 [cytoplasm] => KLMA_80292 [endoplasmic reticulum] + KLMA_80292_sp [endoplasmic reticulum]

13971. KLMA_80292_ERNG_NG_OSTC_complex ER N-glycosylation
   Glucose(3)Mannose(9)GlucoseNAc(2)-PP-dolichol [endoplasmic reticulum] + KLMA_80292 [endoplasmic reticulum] => dolichyl phosphate[endoplasmic reticulum] + KLMA_80292_G3M9 [endoplasmic reticulum]

13972. KLMA_80292_export sp to cytosol
   KLMA_80292_sp [endoplasmic reticulum] => KLMA 80292 sp [cytoplasm]

13973. KLMA 80292 M9 ERADM sec Sbh1p Sss1p Ssh1p Cdc48p Ubx2p Ufd1p Npl4p complex
   8 Ubiquitin for Transfer [cytoplasm] + KLMA_80292_M9_misf_G5 [endoplasmic reticulum] => 8 Ubiquitin [cytoplasm] + KLMA 80292 M9 misf G6 [cytoplasm]

13974. KLMA 80292 M9 ERAD sec Dsk2p Rad23p Png1p Uba1p complex
   KLMA 80292 M9 misf G6 [cytoplasm] => 2 N-acetyl-alpha-D-glucosamine 1-phosphate [cytoplasm] + 7 D-mannose [endoplasmic reticulum] + KLMA 80292 misfolding [cytoplasm]

13975. KLMA 80292 M8 GNG G4 mature GLER COPI formation Arf1p Gea1p Gea2p Rer1p Erd2p Cop1p Sec26p Sec27p Sec21p Ret2p Sec28p Ret3p
   2 H2O [cytoplasm] + 2 GTP [cytoplasm] + KLMA 80292 M8 GNG G4 mature[Golgi] [Golgi] => 2 H+ [cytoplasm] + 2 phosphate [cytoplasm] + 2 GDP [cytoplasm] + KLMA 80292 M8 GNG G4 mature COPI G1 [cytoplasm]

13976. KLMA 80292 M8 GNG G4 mature GLER COPI uncoating and fission Rer1p Ret2p Cop1p Sec27p Sec21p Bet1p
   KLMA 80292 M8 GNG G4 mature COPI G1 [cytoplasm] => KLMA_80292_mature [endoplasmic reticulum]

13977. Importing KLMA_80296 into m
   KLMA 80296 peptide [cytoplasm] => KLMA 80296 peptide [mitochondrion]

13978. export KLMA_80296 subunit from m
   KLMA 80296 subunit [mitochondrion] => KLMA 80296 subunit [cytoplasm]

13979. KLMA_80322 Signal peptidase
   H2O [cytoplasm] + KLMA 80322 translocate 3 [cytoplasm] => KLMA_80322 [endoplasmic reticulum] + KLMA_80322_sp [endoplasmic reticulum]

13980. KLMA_80322_OG_EROG_Pmt2p_Pmt5p_Pmt1p_Pmt6p_Pmt4p_Pmt3p_complex ER O-glycosylation
   dolichyl D-mannosyl phosphate [endoplasmic reticulum] + KLMA_80322 [endoplasmic reticulum] => dolichyl phosphate[endoplasmic reticulum] + KLMA_80322_OG_M1 [endoplasmic reticulum]

13981. KLMA_80322_export sp to cytosol
   KLMA_80322_sp [endoplasmic reticulum] => KLMA 80322 sp [cytoplasm]

13982. KLMA_80322_OG_M1_Survaliancecplx formation of misfoled protein_Yos9p_Hrd1p_Hrd3p
   8 Ubiquitin for Transfer [cytoplasm] + KLMA_80322_OG_M1_misf_G5 [endoplasmic reticulum] => 8 Ubiquitin [cytoplasm] + KLMA 80322 OG M1 misf G6 [cytoplasm]

13983. KLMA 80322 OG M1 ERAD sec Dsk2p Rad23p Png1p Uba1p complex
   KLMA 80322 OG M1 misf G6 [cytoplasm] => D-mannose [endoplasmic reticulum] + KLMA 80322 misfolding [cytoplasm]

13984. KLMA 80322 OG M1 GOG G2 mature transportFromGolgiToOthercompartment
   KLMA 80322 OG M1 GOG G2 mature[Golgi] [Golgi] => KLMA 80322 folding [mitochondrion]

13985. r_0175_5_complex_formation
   KLMA 80322 folding [mitochondrion] => r 0175 5 complex [cytoplasm]

13986. r_1223_1_complex_formation
   KLMA 80322 folding [mitochondrion] => r 1223 1 complex [cytoplasm]

13987. r_1225_1_complex_formation
   KLMA 80322 folding [mitochondrion] => r 1225 1 complex [cytoplasm]

13988. r_1227_1_complex_formation
   KLMA 80322 folding [mitochondrion] => r 1227 1 complex [cytoplasm]

13989. r_1229_1_complex_formation
   KLMA 80322 folding [mitochondrion] => r 1229 1 complex [cytoplasm]

13990. r_1231_1_complex_formation
   KLMA 80322 folding [mitochondrion] => r 1231 1 complex [cytoplasm]

13991. r_1280_1_complex_formation
   KLMA 80322 folding [mitochondrion] => r 1280 1 complex [cytoplasm]

13992. r_1287_1_complex_formation
   KLMA 80322 folding [mitochondrion] => r 1287 1 complex [cytoplasm]

13993. r_1290_1_complex_formation
   KLMA 80322 folding [mitochondrion] => r 1290 1 complex [cytoplasm]

13994. r_1302_1_complex_formation
   KLMA 80322 folding [mitochondrion] => r 1302 1 complex [cytoplasm]

13995. Importing KLMA_80336 into m
   KLMA 80336 peptide [cytoplasm] => KLMA 80336 peptide [mitochondrion]

13996. export KLMA_80336 subunit from m
   KLMA 80336 subunit [mitochondrion] => KLMA 80336 subunit [cytoplasm]

13997. KLMA_80337_Post_translation_PSTB_sec_Get1_Get2_complex
   KLMA 80337 translocate 2 [cytoplasm] => KLMA_80337 [endoplasmic reticulum]

13998. KLMA 80337 GPI G6 ERADM sec Sbh1p Sss1p Ssh1p Cdc48p Ubx2p Ufd1p Npl4p complex
   8 Ubiquitin for Transfer [cytoplasm] + KLMA_80337_GPI_G6_misf_G5 [endoplasmic reticulum] => 8 Ubiquitin [cytoplasm] + KLMA 80337 GPI G6 misf G6 [cytoplasm]

13999. KLMA 80337 GPI G6 mature GLER COPI formation Arf1p Gea1p Gea2p Rer1p Erd2p Cop1p Sec26p Sec27p Sec21p Ret2p Sec28p Ret3p
   2 H2O [cytoplasm] + 2 GTP [cytoplasm] + KLMA 80337 GPI G6 mature[Golgi] [Golgi] => 2 H+ [cytoplasm] + 2 phosphate [cytoplasm] + 2 GDP [cytoplasm] + KLMA 80337 GPI G6 mature COPI G1 [cytoplasm]

14000. KLMA 80337 GPI G6 mature GLER COPI uncoating and fission Rer1p Ret2p Cop1p Sec27p Sec21p Bet1p
   KLMA 80337 GPI G6 mature COPI G1 [cytoplasm] => KLMA_80337_mature [endoplasmic reticulum]

14001. KLMA_80337_GPI_G6_mature_GLER3_final demand
   KLMA_80337_mature [endoplasmic reticulum] => KLMA_80337_folding [endoplasmic reticulum membrane]

14002. r_1223_8_complex_formation
   KLMA_80337_folding [endoplasmic reticulum membrane] => r 1223 8 complex [cytoplasm]

14003. r_1225_8_complex_formation
   KLMA_80337_folding [endoplasmic reticulum membrane] => r 1225 8 complex [cytoplasm]

14004. r_1227_7_complex_formation
   KLMA_80337_folding [endoplasmic reticulum membrane] => r 1227 7 complex [cytoplasm]

14005. r_1229_7_complex_formation
   KLMA_80337_folding [endoplasmic reticulum membrane] => r 1229 7 complex [cytoplasm]

14006. r_1231_7_complex_formation
   KLMA_80337_folding [endoplasmic reticulum membrane] => r 1231 7 complex [cytoplasm]

14007. r_1280_7_complex_formation
   KLMA_80337_folding [endoplasmic reticulum membrane] => r 1280 7 complex [cytoplasm]

14008. r_1287_7_complex_formation
   KLMA_80337_folding [endoplasmic reticulum membrane] => r 1287 7 complex [cytoplasm]

14009. r_1290_7_complex_formation
   KLMA_80337_folding [endoplasmic reticulum membrane] => r 1290 7 complex [cytoplasm]

14010. r_1300_6_complex_formation
   KLMA_80337_folding [endoplasmic reticulum membrane] => r 1300 6 complex [cytoplasm]

14011. r_1302_7_complex_formation
   KLMA_80337_folding [endoplasmic reticulum membrane] => r 1302 7 complex [cytoplasm]

14012. Importing KLMA_80375 into m
   KLMA 80375 peptide [cytoplasm] => KLMA 80375 peptide [mitochondrion]

14013. export KLMA_80375 subunit from m
   KLMA 80375 subunit [mitochondrion] => KLMA 80375 subunit [cytoplasm]

14014. KLMA_80379 Signal peptidase
   H2O [cytoplasm] + KLMA 80379 translocate 3 [cytoplasm] => KLMA_80379 [endoplasmic reticulum] + KLMA_80379_sp [endoplasmic reticulum]

14015. KLMA_80379_ERNG_NG_OSTC_complex ER N-glycosylation
   Glucose(3)Mannose(9)GlucoseNAc(2)-PP-dolichol [endoplasmic reticulum] + KLMA_80379 [endoplasmic reticulum] => dolichyl phosphate[endoplasmic reticulum] + KLMA_80379_G3M9 [endoplasmic reticulum]

14016. KLMA_80379_export sp to cytosol
   KLMA_80379_sp [endoplasmic reticulum] => KLMA 80379 sp [cytoplasm]

14017. KLMA 80379 M9 ERADM sec Sbh1p Sss1p Ssh1p Cdc48p Ubx2p Ufd1p Npl4p complex
   8 Ubiquitin for Transfer [cytoplasm] + KLMA_80379_M9_misf_G5 [endoplasmic reticulum] => 8 Ubiquitin [cytoplasm] + KLMA 80379 M9 misf G6 [cytoplasm]

14018. KLMA 80379 M9 ERAD sec Dsk2p Rad23p Png1p Uba1p complex
   KLMA 80379 M9 misf G6 [cytoplasm] => 2 N-acetyl-alpha-D-glucosamine 1-phosphate [cytoplasm] + 7 D-mannose [endoplasmic reticulum] + KLMA 80379 misfolding [cytoplasm]

14019. KLMA 80379 M8 GNG G4 mature GLER COPI formation Arf1p Gea1p Gea2p Rer1p Erd2p Cop1p Sec26p Sec27p Sec21p Ret2p Sec28p Ret3p
   2 H2O [cytoplasm] + 2 GTP [cytoplasm] + KLMA 80379 M8 GNG G4 mature[Golgi] [Golgi] => 2 H+ [cytoplasm] + 2 phosphate [cytoplasm] + 2 GDP [cytoplasm] + KLMA 80379 M8 GNG G4 mature COPI G1 [cytoplasm]

14020. KLMA 80379 M8 GNG G4 mature GLER COPI uncoating and fission Rer1p Ret2p Cop1p Sec27p Sec21p Bet1p
   KLMA 80379 M8 GNG G4 mature COPI G1 [cytoplasm] => KLMA_80379_mature [endoplasmic reticulum]

14021. KLMA_80379_M8_GNG_G4_mature_GLER3_final demand
   KLMA_80379_mature [endoplasmic reticulum] => KLMA_80379_folding [endoplasmic reticulum membrane]

14022. r_0886_fwd_complex_formation
   KLMA_80379_folding [endoplasmic reticulum membrane] => r 0886 fwd complex [cytoplasm]

14023. r_0886_rvs_complex_formation
   KLMA_80379_folding [endoplasmic reticulum membrane] => r 0886 rvs complex [cytoplasm]

14024. r_0887_fwd_complex_formation
   KLMA_80379_folding [endoplasmic reticulum membrane] => r 0887 fwd complex [cytoplasm]

14025. r_0887_rvs_complex_formation
   KLMA_80379_folding [endoplasmic reticulum membrane] => r 0887 rvs complex [cytoplasm]

14026. KLMA_80389_Post_translation_PSTA_sec_BIP_NEFS_complex
   14 ATP [cytoplasm] + 14 H2O [cytoplasm] + KLMA 80389 translocate 3 [cytoplasm] => 14 H+ [cytoplasm] + 14 ADP [cytoplasm] + 14 phosphate [cytoplasm] + KLMA_80389 [endoplasmic reticulum]

14027. KLMA_80389_Survaliancecplx formation of misfoled protein_Yos9p_Hrd1p_Hrd3p
   8 Ubiquitin for Transfer [cytoplasm] + KLMA_80389_misf_G5 [endoplasmic reticulum] => 8 Ubiquitin [cytoplasm] + KLMA 80389 misf G6 [cytoplasm]

14028. KLMA 80389 mature LDSV Arf1p Sec3p Sec5p Sec6p Sec8p Sec10p Sec15p Exo70p Exo84p Sec4p Chc1p Clc1p
   H2O [cytoplasm] + GTP [cytoplasm] + KLMA 80389 mature[Golgi] [Golgi] => H+ [cytoplasm] + phosphate [cytoplasm] + GDP [cytoplasm] + KLMA_80389_folding [cell envelope]

14029. r_1321_5_fwd_complex_formation
   KLMA_80389_folding [cell envelope] => r 1321 5 fwd complex [cytoplasm]

14030. r_1321_5_rvs_complex_formation
   KLMA_80389_folding [cell envelope] => r 1321 5 rvs complex [cytoplasm]

14031. r_1323_5_fwd_complex_formation
   KLMA_80389_folding [cell envelope] => r 1323 5 fwd complex [cytoplasm]

14032. r_1323_5_rvs_complex_formation
   KLMA_80389_folding [cell envelope] => r 1323 5 rvs complex [cytoplasm]

14033. r_1324_5_fwd_complex_formation
   KLMA_80389_folding [cell envelope] => r 1324 5 fwd complex [cytoplasm]

14034. r_1324_5_rvs_complex_formation
   KLMA_80389_folding [cell envelope] => r 1324 5 rvs complex [cytoplasm]

14035. r_1326_5_fwd_complex_formation
   KLMA_80389_folding [cell envelope] => r 1326 5 fwd complex [cytoplasm]

14036. r_1326_5_rvs_complex_formation
   KLMA_80389_folding [cell envelope] => r 1326 5 rvs complex [cytoplasm]

14037. r_1331_5_fwd_complex_formation
   KLMA_80389_folding [cell envelope] => r 1331 5 fwd complex [cytoplasm]

14038. r_1331_5_rvs_complex_formation
   KLMA_80389_folding [cell envelope] => r 1331 5 rvs complex [cytoplasm]

14039. r_1334_5_fwd_complex_formation
   KLMA_80389_folding [cell envelope] => r 1334 5 fwd complex [cytoplasm]

14040. r_1334_5_rvs_complex_formation
   KLMA_80389_folding [cell envelope] => r 1334 5 rvs complex [cytoplasm]

14041. r_1335_5_fwd_complex_formation
   KLMA_80389_folding [cell envelope] => r 1335 5 fwd complex [cytoplasm]

14042. r_1335_5_rvs_complex_formation
   KLMA_80389_folding [cell envelope] => r 1335 5 rvs complex [cytoplasm]

14043. r_1336_5_fwd_complex_formation
   KLMA_80389_folding [cell envelope] => r 1336 5 fwd complex [cytoplasm]

14044. r_1336_5_rvs_complex_formation
   KLMA_80389_folding [cell envelope] => r 1336 5 rvs complex [cytoplasm]

14045. r_1337_5_fwd_complex_formation
   KLMA_80389_folding [cell envelope] => r 1337 5 fwd complex [cytoplasm]

14046. r_1337_5_rvs_complex_formation
   KLMA_80389_folding [cell envelope] => r 1337 5 rvs complex [cytoplasm]

14047. r_1338_5_fwd_complex_formation
   KLMA_80389_folding [cell envelope] => r 1338 5 fwd complex [cytoplasm]

14048. r_1338_5_rvs_complex_formation
   KLMA_80389_folding [cell envelope] => r 1338 5 rvs complex [cytoplasm]

14049. r_1339_5_fwd_complex_formation
   KLMA_80389_folding [cell envelope] => r 1339 5 fwd complex [cytoplasm]

14050. r_1339_5_rvs_complex_formation
   KLMA_80389_folding [cell envelope] => r 1339 5 rvs complex [cytoplasm]

14051. r_1343_5_fwd_complex_formation
   KLMA_80389_folding [cell envelope] => r 1343 5 fwd complex [cytoplasm]

14052. r_1343_5_rvs_complex_formation
   KLMA_80389_folding [cell envelope] => r 1343 5 rvs complex [cytoplasm]

14053. r_1344_5_fwd_complex_formation
   KLMA_80389_folding [cell envelope] => r 1344 5 fwd complex [cytoplasm]

14054. r_1344_5_rvs_complex_formation
   KLMA_80389_folding [cell envelope] => r 1344 5 rvs complex [cytoplasm]

14055. r_1350_5_fwd_complex_formation
   KLMA_80389_folding [cell envelope] => r 1350 5 fwd complex [cytoplasm]

14056. r_1350_5_rvs_complex_formation
   KLMA_80389_folding [cell envelope] => r 1350 5 rvs complex [cytoplasm]

14057. r_1355_5_fwd_complex_formation
   KLMA_80389_folding [cell envelope] => r 1355 5 fwd complex [cytoplasm]

14058. r_1355_5_rvs_complex_formation
   KLMA_80389_folding [cell envelope] => r 1355 5 rvs complex [cytoplasm]

14059. r_1380_5_fwd_complex_formation
   KLMA_80389_folding [cell envelope] => r 1380 5 fwd complex [cytoplasm]

14060. r_1380_5_rvs_complex_formation
   KLMA_80389_folding [cell envelope] => r 1380 5 rvs complex [cytoplasm]

14061. r_1381_5_fwd_complex_formation
   KLMA_80389_folding [cell envelope] => r 1381 5 fwd complex [cytoplasm]

14062. r_1381_5_rvs_complex_formation
   KLMA_80389_folding [cell envelope] => r 1381 5 rvs complex [cytoplasm]

14063. r_1382_6_fwd_complex_formation
   KLMA_80389_folding [cell envelope] => r 1382 6 fwd complex [cytoplasm]

14064. r_1382_6_rvs_complex_formation
   KLMA_80389_folding [cell envelope] => r 1382 6 rvs complex [cytoplasm]

14065. r_1383_1_fwd_complex_formation
   KLMA_80389_folding [cell envelope] => r 1383 1 fwd complex [cytoplasm]

14066. r_1383_1_rvs_complex_formation
   KLMA_80389_folding [cell envelope] => r 1383 1 rvs complex [cytoplasm]

14067. r_1390_5_fwd_complex_formation
   KLMA_80389_folding [cell envelope] => r 1390 5 fwd complex [cytoplasm]

14068. r_1390_5_rvs_complex_formation
   KLMA_80389_folding [cell envelope] => r 1390 5 rvs complex [cytoplasm]

14069. r_1392_5_fwd_complex_formation
   KLMA_80389_folding [cell envelope] => r 1392 5 fwd complex [cytoplasm]

14070. r_1392_5_rvs_complex_formation
   KLMA_80389_folding [cell envelope] => r 1392 5 rvs complex [cytoplasm]

14071. r_1395_5_fwd_complex_formation
   KLMA_80389_folding [cell envelope] => r 1395 5 fwd complex [cytoplasm]

14072. r_1395_5_rvs_complex_formation
   KLMA_80389_folding [cell envelope] => r 1395 5 rvs complex [cytoplasm]

14073. r_1398_5_fwd_complex_formation
   KLMA_80389_folding [cell envelope] => r 1398 5 fwd complex [cytoplasm]

14074. r_1398_5_rvs_complex_formation
   KLMA_80389_folding [cell envelope] => r 1398 5 rvs complex [cytoplasm]

14075. r_1426_5_fwd_complex_formation
   KLMA_80389_folding [cell envelope] => r 1426 5 fwd complex [cytoplasm]

14076. r_1426_5_rvs_complex_formation
   KLMA_80389_folding [cell envelope] => r 1426 5 rvs complex [cytoplasm]

14077. r_1434_5_fwd_complex_formation
   KLMA_80389_folding [cell envelope] => r 1434 5 fwd complex [cytoplasm]

14078. r_1434_5_rvs_complex_formation
   KLMA_80389_folding [cell envelope] => r 1434 5 rvs complex [cytoplasm]

14079. Importing KLMA_80395 into m
   KLMA 80395 peptide [cytoplasm] => KLMA 80395 peptide [mitochondrion]

14080. export KLMA_80395 subunit from m
   KLMA 80395 subunit [mitochondrion] => KLMA 80395 subunit [cytoplasm]

14081. Importing KLMA_80408 into mm
   KLMA 80408 peptide [cytoplasm] => KLMA_80408_peptide [mitochondrial membrane]

14082. export KLMA_80408 subunit from mm
   KLMA_80408_subunit [mitochondrial membrane] => KLMA 80408 subunit [cytoplasm]

14083. KLMA_80411_Post_translation_PSTA_sec_BIP_NEFS_complex
   14 ATP [cytoplasm] + 14 H2O [cytoplasm] + KLMA 80411 translocate 3 [cytoplasm] => 14 H+ [cytoplasm] + 14 ADP [cytoplasm] + 14 phosphate [cytoplasm] + KLMA_80411 [endoplasmic reticulum]

14084. KLMA_80411_Survaliancecplx formation of misfoled protein_Yos9p_Hrd1p_Hrd3p
   8 Ubiquitin for Transfer [cytoplasm] + KLMA_80411_misf_G5 [endoplasmic reticulum] => 8 Ubiquitin [cytoplasm] + KLMA 80411 misf G6 [cytoplasm]

14085. KLMA 80411 mature LDSV Arf1p Sec3p Sec5p Sec6p Sec8p Sec10p Sec15p Exo70p Exo84p Sec4p Chc1p Clc1p
   H2O [cytoplasm] + GTP [cytoplasm] + KLMA 80411 mature[Golgi] [Golgi] => H+ [cytoplasm] + phosphate [cytoplasm] + GDP [cytoplasm] + KLMA_80411_folding [cell envelope]

14086. r_1616_fwd_complex_formation
   KLMA_80411_folding [cell envelope] => r 1616 fwd complex [cytoplasm]

14087. r_1616_rvs_complex_formation
   KLMA_80411_folding [cell envelope] => r 1616 rvs complex [cytoplasm]

14088. KLMA_80415 Signal peptidase
   H2O [cytoplasm] + KLMA 80415 translocate 3 [cytoplasm] => KLMA_80415 [endoplasmic reticulum] + KLMA_80415_sp [endoplasmic reticulum]

14089. KLMA_80415_ERNG_NG_OSTC_complex ER N-glycosylation
   8 Glucose(3)Mannose(9)GlucoseNAc(2)-PP-dolichol [endoplasmic reticulum] + KLMA_80415 [endoplasmic reticulum] => 8 dolichyl phosphate[endoplasmic reticulum] + KLMA_80415_G3M9 [endoplasmic reticulum]

14090. KLMA_80415_export sp to cytosol
   KLMA_80415_sp [endoplasmic reticulum] => KLMA 80415 sp [cytoplasm]

14091. KLMA_80415_M9_Survaliancecplx formation of misfoled protein_Yos9p_Hrd1p_Hrd3p
   8 Ubiquitin for Transfer [cytoplasm] + KLMA_80415_M9_misf_G5 [endoplasmic reticulum] => 8 Ubiquitin [cytoplasm] + KLMA 80415 M9 misf G6 [cytoplasm]

14092. KLMA 80415 M9 ERAD sec Dsk2p Rad23p Png1p Uba1p complex
   KLMA 80415 M9 misf G6 [cytoplasm] => 16 N-acetyl-alpha-D-glucosamine 1-phosphate [cytoplasm] + 56 D-mannose [endoplasmic reticulum] + KLMA 80415 misfolding [cytoplasm]

14093. KLMA 80415 M8 GNG G4 mature LDSV Arf1p Sec3p Sec5p Sec6p Sec8p Sec10p Sec15p Exo70p Exo84p Sec4p Chc1p Clc1p
   H2O [cytoplasm] + GTP [cytoplasm] + KLMA 80415 M8 GNG G4 mature[Golgi] [Golgi] => H+ [cytoplasm] + phosphate [cytoplasm] + GDP [cytoplasm] + KLMA_80415_folding [cell envelope]

14094. r_1243_9_complex_formation
   KLMA_80415_folding [cell envelope] => r 1243 9 complex [cytoplasm]

14095. r_1256_10_complex_formation
   KLMA_80415_folding [cell envelope] => r 1256 10 complex [cytoplasm]

14096. r_1297_9_complex_formation
   KLMA_80415_folding [cell envelope] => r 1297 9 complex [cytoplasm]

14097. KLMA_80416_Post_translation_PSTA_sec_BIP_NEFS_complex
   13 ATP [cytoplasm] + 13 H2O [cytoplasm] + KLMA 80416 translocate 3 [cytoplasm] => 13 H+ [cytoplasm] + 13 ADP [cytoplasm] + 13 phosphate [cytoplasm] + KLMA_80416 [endoplasmic reticulum]

14098. KLMA_80416_Survaliancecplx formation of misfoled protein_Yos9p_Hrd1p_Hrd3p
   8 Ubiquitin for Transfer [cytoplasm] + KLMA_80416_misf_G5 [endoplasmic reticulum] => 8 Ubiquitin [cytoplasm] + KLMA 80416 misf G6 [cytoplasm]

14099. KLMA 80416 mature LDSV Arf1p Sec3p Sec5p Sec6p Sec8p Sec10p Sec15p Exo70p Exo84p Sec4p Chc1p Clc1p
   H2O [cytoplasm] + GTP [cytoplasm] + KLMA 80416 mature[Golgi] [Golgi] => H+ [cytoplasm] + phosphate [cytoplasm] + GDP [cytoplasm] + KLMA_80416_folding [cell envelope]

14100. r_1354_20_complex_formation
   KLMA_80416_folding [cell envelope] => r 1354 20 complex [cytoplasm]

14101. r_1356_18_complex_formation
   KLMA_80416_folding [cell envelope] => r 1356 18 complex [cytoplasm]

14102. r_1357_21_complex_formation
   KLMA_80416_folding [cell envelope] => r 1357 21 complex [cytoplasm]

14103. r_1361_20_complex_formation
   KLMA_80416_folding [cell envelope] => r 1361 20 complex [cytoplasm]

14104. r_1363_21_complex_formation
   KLMA_80416_folding [cell envelope] => r 1363 21 complex [cytoplasm]

14105. r_1364_19_complex_formation
   KLMA_80416_folding [cell envelope] => r 1364 19 complex [cytoplasm]

14106. r_1365_20_complex_formation
   KLMA_80416_folding [cell envelope] => r 1365 20 complex [cytoplasm]

14107. r_1367_21_complex_formation
   KLMA_80416_folding [cell envelope] => r 1367 21 complex [cytoplasm]

14108. r_1368_19_complex_formation
   KLMA_80416_folding [cell envelope] => r 1368 19 complex [cytoplasm]

14109. r_1369_20_complex_formation
   KLMA_80416_folding [cell envelope] => r 1369 20 complex [cytoplasm]

14110. r_1371_20_complex_formation
   KLMA_80416_folding [cell envelope] => r 1371 20 complex [cytoplasm]

14111. r_1373_20_complex_formation
   KLMA_80416_folding [cell envelope] => r 1373 20 complex [cytoplasm]

14112. r_1375_20_complex_formation
   KLMA_80416_folding [cell envelope] => r 1375 20 complex [cytoplasm]

14113. r_1376_19_complex_formation
   KLMA_80416_folding [cell envelope] => r 1376 19 complex [cytoplasm]

14114. r_1377_21_complex_formation
   KLMA_80416_folding [cell envelope] => r 1377 21 complex [cytoplasm]

14115. r_1378_21_complex_formation
   KLMA_80416_folding [cell envelope] => r 1378 21 complex [cytoplasm]

14116. r_1379_20_complex_formation
   KLMA_80416_folding [cell envelope] => r 1379 20 complex [cytoplasm]

14117. r_1451_10_fwd_complex_formation
   KLMA_80416_folding [cell envelope] => r 1451 10 fwd complex [cytoplasm]

14118. r_1451_10_rvs_complex_formation
   KLMA_80416_folding [cell envelope] => r 1451 10 rvs complex [cytoplasm]

14119. r_1452_14_fwd_complex_formation
   KLMA_80416_folding [cell envelope] => r 1452 14 fwd complex [cytoplasm]

14120. r_1452_14_rvs_complex_formation
   KLMA_80416_folding [cell envelope] => r 1452 14 rvs complex [cytoplasm]

14121. r_1454_5_fwd_complex_formation
   KLMA_80416_folding [cell envelope] => r 1454 5 fwd complex [cytoplasm]

14122. r_1454_5_rvs_complex_formation
   KLMA_80416_folding [cell envelope] => r 1454 5 rvs complex [cytoplasm]

14123. r_1456_5_fwd_complex_formation
   KLMA_80416_folding [cell envelope] => r 1456 5 fwd complex [cytoplasm]

14124. r_1456_5_rvs_complex_formation
   KLMA_80416_folding [cell envelope] => r 1456 5 rvs complex [cytoplasm]

14125. r_1458_16_fwd_complex_formation
   KLMA_80416_folding [cell envelope] => r 1458 16 fwd complex [cytoplasm]

14126. r_1458_16_rvs_complex_formation
   KLMA_80416_folding [cell envelope] => r 1458 16 rvs complex [cytoplasm]

14127. r_1459_17_fwd_complex_formation
   KLMA_80416_folding [cell envelope] => r 1459 17 fwd complex [cytoplasm]

14128. r_1459_17_rvs_complex_formation
   KLMA_80416_folding [cell envelope] => r 1459 17 rvs complex [cytoplasm]

14129. r_1462_8_fwd_complex_formation
   KLMA_80416_folding [cell envelope] => r 1462 8 fwd complex [cytoplasm]

14130. r_1462_8_rvs_complex_formation
   KLMA_80416_folding [cell envelope] => r 1462 8 rvs complex [cytoplasm]

14131. r_1463_8_fwd_complex_formation
   KLMA_80416_folding [cell envelope] => r 1463 8 fwd complex [cytoplasm]

14132. r_1463_8_rvs_complex_formation
   KLMA_80416_folding [cell envelope] => r 1463 8 rvs complex [cytoplasm]

14133. r_1470_8_fwd_complex_formation
   KLMA_80416_folding [cell envelope] => r 1470 8 fwd complex [cytoplasm]

14134. r_1470_8_rvs_complex_formation
   KLMA_80416_folding [cell envelope] => r 1470 8 rvs complex [cytoplasm]

14135. r_1471_17_fwd_complex_formation
   KLMA_80416_folding [cell envelope] => r 1471 17 fwd complex [cytoplasm]

14136. r_1471_17_rvs_complex_formation
   KLMA_80416_folding [cell envelope] => r 1471 17 rvs complex [cytoplasm]

14137. r_1472_17_fwd_complex_formation
   KLMA_80416_folding [cell envelope] => r 1472 17 fwd complex [cytoplasm]

14138. r_1472_17_rvs_complex_formation
   KLMA_80416_folding [cell envelope] => r 1472 17 rvs complex [cytoplasm]

14139. r_1473_16_fwd_complex_formation
   KLMA_80416_folding [cell envelope] => r 1473 16 fwd complex [cytoplasm]

14140. r_1473_16_rvs_complex_formation
   KLMA_80416_folding [cell envelope] => r 1473 16 rvs complex [cytoplasm]

14141. r_1474_16_fwd_complex_formation
   KLMA_80416_folding [cell envelope] => r 1474 16 fwd complex [cytoplasm]

14142. r_1474_16_rvs_complex_formation
   KLMA_80416_folding [cell envelope] => r 1474 16 rvs complex [cytoplasm]

14143. r_1501_3_fwd_complex_formation
   KLMA_80416_folding [cell envelope] => r 1501 3 fwd complex [cytoplasm]

14144. r_1501_3_rvs_complex_formation
   KLMA_80416_folding [cell envelope] => r 1501 3 rvs complex [cytoplasm]

14145. r_1662_complex_formation
   KLMA_80416_folding [cell envelope] => r 1662 complex [cytoplasm]

14146. KLMA_80427_Post_translation_PSTA_sec_BIP_NEFS_complex
   13 ATP [cytoplasm] + 13 H2O [cytoplasm] + KLMA 80427 translocate 3 [cytoplasm] => 13 H+ [cytoplasm] + 13 ADP [cytoplasm] + 13 phosphate [cytoplasm] + KLMA_80427 [endoplasmic reticulum]

14147. KLMA_80427_Survaliancecplx formation of misfoled protein_Yos9p_Hrd1p_Hrd3p
   8 Ubiquitin for Transfer [cytoplasm] + KLMA_80427_misf_G5 [endoplasmic reticulum] => 8 Ubiquitin [cytoplasm] + KLMA 80427 misf G6 [cytoplasm]

14148. KLMA 80427 mature LDSV Arf1p Sec3p Sec5p Sec6p Sec8p Sec10p Sec15p Exo70p Exo84p Sec4p Chc1p Clc1p
   H2O [cytoplasm] + GTP [cytoplasm] + KLMA 80427 mature[Golgi] [Golgi] => H+ [cytoplasm] + phosphate [cytoplasm] + GDP [cytoplasm] + KLMA_80427_folding [cell envelope]

14149. r_1320_5_complex_formation
   KLMA_80427_folding [cell envelope] => r 1320 5 complex [cytoplasm]

14150. r_1329_5_complex_formation
   KLMA_80427_folding [cell envelope] => r 1329 5 complex [cytoplasm]

14151. r_1351_5_complex_formation
   KLMA_80427_folding [cell envelope] => r 1351 5 complex [cytoplasm]

14152. r_1386_5_complex_formation
   KLMA_80427_folding [cell envelope] => r 1386 5 complex [cytoplasm]

14153. r_1387_5_complex_formation
   KLMA_80427_folding [cell envelope] => r 1387 5 complex [cytoplasm]

14154. KLMA_90002 Signal peptidase
   H2O [cytoplasm] + KLMA 90002 translocate 3 [cytoplasm] => KLMA_90002 [endoplasmic reticulum] + KLMA_90002_sp [endoplasmic reticulum]

14155. KLMA_90002_OG_EROG_Pmt2p_Pmt5p_Pmt1p_Pmt6p_Pmt4p_Pmt3p_complex ER O-glycosylation
   dolichyl D-mannosyl phosphate [endoplasmic reticulum] + KLMA_90002 [endoplasmic reticulum] => dolichyl phosphate[endoplasmic reticulum] + KLMA_90002_OG_M1 [endoplasmic reticulum]

14156. KLMA_90002_export sp to cytosol
   KLMA_90002_sp [endoplasmic reticulum] => KLMA 90002 sp [cytoplasm]

14157. KLMA_90002_OG_M1_Survaliancecplx formation of misfoled protein_Yos9p_Hrd1p_Hrd3p
   8 Ubiquitin for Transfer [cytoplasm] + KLMA_90002_OG_M1_misf_G5 [endoplasmic reticulum] => 8 Ubiquitin [cytoplasm] + KLMA 90002 OG M1 misf G6 [cytoplasm]

14158. KLMA 90002 OG M1 ERAD sec Dsk2p Rad23p Png1p Uba1p complex
   KLMA 90002 OG M1 misf G6 [cytoplasm] => D-mannose [endoplasmic reticulum] + KLMA 90002 misfolding [cytoplasm]

14159. KLMA 90002 OG M1 GOG G2 mature LDSV Arf1p Sec3p Sec5p Sec6p Sec8p Sec10p Sec15p Exo70p Exo84p Sec4p Chc1p Clc1p
   H2O [cytoplasm] + GTP [cytoplasm] + KLMA 90002 OG M1 GOG G2 mature[Golgi] [Golgi] => H+ [cytoplasm] + phosphate [cytoplasm] + GDP [cytoplasm] + KLMA_90002_folding [cell envelope]

Subsystem: Transport